Alternate Carbon and Nitrogen source, Dipeptide Metabolism in an organism or community that the file does not name
Subsystem of SRR9219993.asm1 (Gibbons-Lab/2021_microbiome_course_data), a genome-scale metabolic model of an organism or community that the file does not name. It holds 14 reactions and 2 genes.
The model file names no subsystems; reactions are grouped by the subsystem or pathway that their identifiers have in BiGG, VMH, KEGG or MetaCyc, so a group may be only a fragment of its pathway.

- 5-Amino-2-oxopentanoate <-> 1-Pyrroline-2-carboxylate + H2O + H+ in the cytosol. 1 Pyrroline 2 carboxylate cyclation, spontaneous (no gene).
- L alaninylhistidine + H2O -> L-Alanine + L-Histidine in the cytosol. Aminopeptidase  Ala His, encoded by k141_1850_66 or k141_532_128.
- L alaninylleucine + H2O -> L-Alanine + L-Leucine in the cytosol. Aminopeptidase  Ala Leu, encoded by k141_1850_66 or k141_532_128.
- H2O + Leucylleucine <-> 2 L-Leucine in the cytosol. Hydrolysis of Leucylleucine in the small intestine for cellular uptake (EC 3.4.13), encoded by k141_1850_66 or k141_532_128.
- L alaninylthreonine + H2O -> L-Alanine + L-Threonine in the cytosol. Aminopeptidase  Ala Thr, encoded by k141_1850_66 or k141_532_128.
- L alaninyltryptophan + H2O -> L-Alanine + L-Tryptophan in the cytosol. Aminopeptidase  Ala Trp, encoded by k141_1850_66 or k141_532_128.
- L glycinylglutamine + H2O -> L-Glutamine + Glycine in the cytosol. Aminopeptidase  Gly Gln, encoded by k141_1850_66 or k141_532_128.
- L glycinylglutamate + H2O -> L-Glutamate + Glycine in the cytosol. Aminopeptidase  Gly Glu, encoded by k141_1850_66 or k141_532_128.
- L Glycinylmethionine + H2O -> Glycine + L-Methionine in the cytosol. Aminopeptidase  Gly Met, encoded by k141_1850_66 or k141_532_128.
- L glycinylserine + H2O -> Glycine + L-Serine in the cytosol. Aminopeptidase  Gly Ser, encoded by k141_1850_66 or k141_532_128.
- H2O + L histidinylglycine -> Glycine + L-Histidine in the cytosol. Aminopeptidase  His Gly, encoded by k141_1850_66 or k141_532_128.
- H2O + L histidinylhistidine -> 2 L-Histidine in the cytosol. Aminopeptidase  His His, encoded by k141_1850_66 or k141_532_128.
- Glycylglycine + H2O -> 2 Glycine in the cytosol. Hydrolysis of glycylycine for uptake, encoded by k141_1850_66 or k141_532_128.
- Glycylphenylalanine + H2O -> Glycine + L-Phenylalanine in the cytosol. Hydrolysis of glycylphenylalanine (EC 3.4.11.2), encoded by k141_1850_66 or k141_532_128.

Genes: k141_1850_66, k141_532_128